Phenylalanine metabolism in Acinetobacter baumannii AB1H8
Subsystem of AGORA2 Acinetobacter baumannii AB1H8, a genome-scale metabolic model of Acinetobacter baumannii AB1H8, version 2.01. It holds 18 reactions and 25 genes.

- D-Erythrose 4-phosphate + Water + Phosphoenolpyruvate → 2-Dehydro-3-deoxy-D-arabino-heptonate 7-phosphate + hydrogenphosphate in the cytosol. 3-deoxy-D-arabino-heptulosonate 7-phosphate synthetase (EC 4.1.2.15), encoded by unknown gene and (B820_RS0100350 or B820_RS0115430) and unknown gene.
- 2-Dehydro-3-deoxy-D-arabino-heptonate 7-phosphate → 3-Dehydroquinate + hydrogenphosphate in the cytosol. 3-dehydroquinate synthase (EC 4.2.3.4), encoded by B820_RS0113835.
- 3-Dehydroquinate → 3-Dehydroshikimate + Water in the cytosol. 3-dehydroquinate dehydratase, irreversible (EC 4.2.1.10), encoded by B820_RS0115310 or B820_RS0115900.
- 3-Dehydroshikimate → Protocatechuate + Water in the cytosol. 3-Dehydroshikimate hydro-lyase (EC 4.2.1.118), encoded by B820_RS0115305.
- 3-Dehydroshikimate + proton + Nicotinamide adenine dinucleotide phosphate - reduced ⇌ Nicotinamide adenine dinucleotide phosphate + Shikimate in the cytosol. shikimate dehydrogenase (EC 1.1.1.25), encoded by B820_RS0110085.
- ATP + Shikimate → ADP + proton + Shikimate 5-phosphate in the cytosol. shikimate kinase (EC 2.7.1.71), encoded by 1222031.3.2731_1.peg.
- Phosphoenolpyruvate + Shikimate 5-phosphate ⇌ 5-O-(1-Carboxyvinyl)-3-phosphoshikimate + hydrogenphosphate in the cytosol. 3-phosphoshikimate 1-carboxyvinyltransferase (EC 2.5.1.19), encoded by 1222031.3.1856_23_6.peg.
- 5-O-(1-Carboxyvinyl)-3-phosphoshikimate → chorismate + hydrogenphosphate in the cytosol. chorismate synthase (EC 4.2.3.5), encoded by 1222031.3.32_9.peg.
- chorismate → Prephenate in the cytosol. chorismate mutase (EC 5.4.99.5), encoded by 1222031.3.1855_10_13.peg.
- L-Arogenate + Oxaloacetate ⇌ L-aspartate + Prephenate in the cytosol. L-arogenate:2-oxoglutarate aminotransferase (EC 2.6.1.57), encoded by 1222031.3.1595_21.peg or 1222031.3.1836_21.peg or 1222031.3.2129_21.peg or 1222031.3.2296_16.peg or 1222031.3.2413_21.peg or 1222031.3.3105_21.peg or 1222031.3.347_21.peg or 1222031.3.362_21.peg or 1222031.3.3721_20.peg.
- proton + Prephenate → Carbon dioxide + Water + keto-phenylpyruvate in the cytosol. prephenate dehydratase (EC 4.2.1.51), encoded by 1222031.3.1855_10_13.peg.
- 2-Oxoglutarate + L-phenylalanine ⇌ L-glutamate + keto-phenylpyruvate in the cytosol. Phenylalanine Transaminase (EC 2.6.1.1, 2.6.1.42, 2.6.1.5, 2.6.1.57, 2.6.1.58, 2.6.1.9), encoded by 1222031.3.1595_21.peg or 1222031.3.1836_21.peg or 1222031.3.2129_21.peg or 1222031.3.2296_16.peg or 1222031.3.2413_21.peg or 1222031.3.3105_21.peg or 1222031.3.347_21.peg or 1222031.3.362_21.peg or 1222031.3.3721_20.peg.
- O2 + keto-phenylpyruvate → 2-Hydroxyphenylacetate + Carbon dioxide in the cytosol. Phenylpyruvate:Oxygen Oxidoreductase (Hydroxylating, Decarboxylating) (EC 1.13.11.27), encoded by B820_RS0112305.
- Pyrroloquinoline-quinone + Quinate → 3-Dehydroquinate + Reduced pyrroloquinoline-quinone in the cytosol. Quinate:pyrroloquinoline-quinone 5-oxidoreductase (EC 1.1.99.25), encoded by B820_RS0114260 or B820_RS0115295.
- Water + Nicotinamide adenine dinucleotide + phenylacetaldehyde → 2 proton + Nicotinamide adenine dinucleotide - reduced + phenylacetate in the cytosol. Phenylacetaldehyde:NAD+ Oxidoreductase Phenylalanine Metabolism Styrene Degradation (EC 1.2.1.5), encoded by B820_RS0115150.
- ATP + Coenzyme A + phenylacetate → AMP + phenylacetyl-CoA(4-) + Diphosphate in the cytosol. Phenylacetate Coenzyme A Ligase (EC 6.2.1.30), encoded by B820_RS0113020.
- Water + O2 + phenylacetyl-CoA(4-) → cis-dihydrodiol derivative of phenylacetyl-CoA in the cytosol. predicted multicomponent oxygenase/reductase subunit for phenylacetic acid degradation (EC 1.14.13.149), no gene assigned.
- Coenzyme A + cis-dihydrodiol derivative of phenylacetyl-CoA + Water → Acetyl-CoA + 3-hydroxyadipyl-CoA in the cytosol. Beta-ketoadipyl-CoA thiolase (EC 2.3.1.16), no gene assigned.